One subsystem of AGORA2 Aeromonas hydrophila 259, a genome-scale metabolic model of Aeromonas hydrophila 259, version 2.01: 3 reactions and 5 genes.

1. 3-Sulfoalanine Carboxy-Lyase, EC 4.1.1.15, 4.1.1.29
   L-cysteate(1-) + H+ -> CO2 + Taurine  (cytosol)
   Genes: WP_005299427.1

2. L-arginine:taurine amidinotransferase
   L-arginine + Taurine <-> Ornithine + Taurocyamine  (cytosol)
   Genes: F882_RS0111835 or F882_RS0101385 or WP_010633233.1

3. Hypotaurine:NAD+ Oxidoreductase
   H2O + Hypotaurine + NAD+ <-> H+ + NADH + Taurine  (cytosol)
   Genes: WP_017785126.1

Genes: WP_005299427.1, F882_RS0111835, F882_RS0101385, WP_010633233.1, WP_017785126.1

Subsystem: Taurine and hypotaurine metabolism